Cardiolipin Biosynthesis CL(i-14:0/i-16:0/i-13:0/a-17:0)[rac] (SMP0447711)

Organism: Homo sapiens
Category: Metabolite Pathway / Metabolic

Summary
Cardiolipin (CL) is an important component of the inner mitochondrial membrane where it constitutes about 20% of the total lipid composition. It is essential for the optimal function of numerous enzymes that are involved in mitochondrial energy metabolism (Wikipedia). Cardiolipin biosynthesis occurs mainly in the mitochondria, but there also exists an alternative synthesis route for CDP-diacylglycerol that takes place in the endoplasmic reticulum. This second route may supplement this pathway. All membrane-localized enzymes are coloured dark green in the image. First, dihydroxyacetone phosphate (or glycerone phosphate) from glycolysis is used by the cytosolic enzyme glycerol-3-phosphate dehydrogenase [NAD(+)] to synthesize sn-glycerol 3-phosphate. Second, the mitochondrial outer membrane enzyme glycerol-3-phosphate acyltransferase esterifies an acyl-group to the sn-1 position of sn-glycerol 3-phosphate to form 1-acyl-sn-glycerol 3-phosphate (lysophosphatidic acid or LPA). Third, the enzyme 1-acyl-sn-glycerol-3-phosphate acyltransferase converts LPA into phosphatidic acid (PA or 1,2-diacyl-sn-glycerol 3-phosphate) by esterifying an acyl-group to the sn-2 position of the glycerol backbone. PA is then transferred to the inner mitochondrial membrane to continue cardiolipin synthesis. Fourth, magnesium-dependent phosphatidate cytidylyltransferase catalyzes the conversion of PA into CDP-diacylglycerol. Fifth, CDP-diacylglycerol--glycerol-3-phosphate 3-phosphatidyltransferase synthesizes phosphatidylglycerophosphate (PGP). Sixth, phosphatidylglycerophosphatase and protein-tyrosine phosphatase dephosphorylates PGP to form phosphatidylglycerol (PG). Last, cardiolipin synthase catalyzes the synthesis of cardiolipin by transferring a phosphatidyl group from a second CDP-diacylglycerol to PG. It requires a divalent metal cation cofactor.

References
PMID 16678169, PMID 21173190, PMID 22409430, PMID 16460752, PMID 24549054, PMID 7772607, PMID 14702039, PMID 17974005